One subsystem of 1283.980 (emmamglass/Bacterial_Pathogens_GENRE_Database), a genome-scale metabolic model of Staphylococcus haemolyticus: 16 reactions and 20 genes.
The model file names no subsystems; reactions are grouped by the subsystem or pathway that their identifiers have in BiGG, VMH, KEGG or MetaCyc, so a group may be only a fragment of its pathway.
Identifiers like fbu:UJ101_01611 are KEGG genes, often of other species, which seem to stand in for this genome's matching genes.

- H2O + NAD => AMP + 2 H+ + Nicotinamide ribonucleotide in the cytosol. NAD diphosphatase (EC 3.6.1.22, 3.6.1.9), encoded by fbu:UJ101_01611 or cug:C1N91_03625.
- Nicotinamide ribonucleotide + ATP <=> NAD + PPi in the cytosol. Atp:Nicotinamide-Nucleotide Adenylyltransferase, Nucleus (EC 2.7.7.1, 2.7.7.18), encoded by clt:CM240_1495 or mul:MUL_3692 or smf:Smon_0517 or sha:SH1321.
- H2O + Nicotinamide ribonucleotide <=> N-Ribosylnicotinamide + Phosphate in the cytosol. Nicotinamide ribonucleotide phosphohydrolase (EC 3.1.3.5), encoded by bsm:BSM4216_1279 or sdp:NCTC12225_02140 or hyz:AXW84_04670 or bxi:BK049_03570.
- H2O + N-Ribosylnicotinamide => Nicotinamide + beta-D-Ribofuranose + H+ in the cytosol. N-ribosylnicotinamide ribohydrolase (EC 3.2.2.-, 3.2.2.1), encoded by sha:SH0769 or ppe:PEPE_0161.
- H2O + Nicotinamide <=> NH3 + Niacin in the cytosol. Nicotinamidase (EC 3.5.1.19, 3.5.1.4), encoded by tep:TepRe1_1603.
- PPi + Nicotinate ribonucleotide <=> Niacin + PRPP in the cytosol. Nicotinate Phosphoribosyltransferase (EC 2.4.2.11), encoded by shh:ShL2_00927 or aaxa:NCTC10138_01451.
- Nicotinate D-ribonucleoside + Phosphate <=> H+ + Niacin + Ribose 1-phosphate in the cytosol. Nicotinate D-ribonucleoside:orthophosphate ribosyltransferase (EC 2.4.2.1), encoded by shh:ShL2_00787.
- Phosphate + N-Ribosylnicotinamide <=> H+ + Nicotinamide + Ribose 1-phosphate in the cytosol. N-Ribosylnicotinamide:orthophosphate ribosyltransferase (EC 2.4.2.1), encoded by shh:ShL2_00787.
- ATP + N-Ribosylnicotinamide <=> ADP + H+ + Nicotinamide ribonucleotide in the cytosol. ATP:N-ribosylnicotinamide 5'-phosphotransferase (EC 2.7.1.22), encoded by smf:Smon_0517.
- H2O + Nicotinamide ribonucleotide <=> NH3 + Nicotinate ribonucleotide in the cytosol. Nicotinamide-D-ribonucleotide amidohydrolase (EC 3.5.1.42), encoded by shh:ShL2_01563.
- Nicotinate ribonucleotide + ATP => Deamido-NAD + PPi in the cytosol. Atp:Nicotinamide-Nucleotide Adenylyltransferase, Nucleus (EC 2.7.7.1, 2.7.7.18), encoded by clt:CM240_1495 or mul:MUL_3692 or smf:Smon_0517 or sha:SH1321.
- H2O + Deamido-NAD <=> AMP + 2 H+ + Nicotinate ribonucleotide in the cytosol. Deamino-NAD+ nucleotidohydrolase (EC 3.6.1.22, 3.6.1.9), encoded by fbu:UJ101_01611 or cug:C1N91_03625.
- H2O + Nicotinate ribonucleotide => Nicotinate D-ribonucleoside + Phosphate in the cytosol. Nicotinate D-ribonucleotide phosphohydrolase (EC 3.1.3.5), encoded by bsm:BSM4216_1279 or sdp:NCTC12225_02140 or hyz:AXW84_04670 or bxi:BK049_03570.
- ATP + NH3 + Deamido-NAD => NAD + PPi + AMP + 2 H+ in the cytosol. Nad(+) Synthetase (EC 6.3.1.5, 6.3.5.1), encoded by sha:SH1040.
- ATP + NAD <=> NADP + ADP + H+ in the cytosol. Rxnbwi-19.X (EC 2.7.1.23), encoded by sha:SH1951.
- Iminoaspartate + Glycerone-phosphate => Quinolinate + 2 H2O + Phosphate + H+ in the cytosol. Quinolinate Synthase (EC 2.5.1.72), encoded by saga:M5M_19155.

Subsystem: Nicotinate and nicotinamide metabolism